Biosynthesis of nucleotide sugars - Streptomyces olivoreticuli
KEGG pathway sov01250
Organism: Streptomyces olivoreticuli (Prokaryotes > Bacteria > Actinomycetota > Streptomyces)
The steps and any description are KEGG's general ones. This genome's genes are matched to them by orthology.
Class: Pathway map

[UDP-MurNAc biosynthesis, Fru-6P => UDP-MurNAc (module M00995, complete in this genome)]
1. D-Fructose 6-phosphate => D-Glucosamine 6-phosphate. L-Glutamine + D-Fructose 6-phosphate <=> L-Glutamate + D-Glucosamine 6-phosphate (R00768, EC 2.6.1.16). Catalysed by glutamine---fructose-6-phosphate transaminase (isomerizing): glmS (QZH56_20335), glmS (QZH56_23455).
2. D-Glucosamine 6-phosphate => alpha-D-Glucosamine 1-phosphate. alpha-D-Glucosamine 1-phosphate <=> D-Glucosamine 6-phosphate (R02060, EC 5.4.2.10). Catalysed by phosphoglucosamine mutase: glmM (QZH56_20320).
3. alpha-D-Glucosamine 1-phosphate => N-Acetyl-alpha-D-glucosamine 1-phosphate. Acetyl-CoA + alpha-D-Glucosamine 1-phosphate <=> CoA + N-Acetyl-alpha-D-glucosamine 1-phosphate (R05332, EC 2.3.1.157). Catalysed by bifunctional UDP-N-acetylglucosamine pyrophosphorylase / glucosamine-1-phosphate N-acetyltransferase: glmU (QZH56_21770).
4. N-Acetyl-alpha-D-glucosamine 1-phosphate => UDP-N-acetyl-alpha-D-glucosamine. UTP + N-Acetyl-alpha-D-glucosamine 1-phosphate <=> Diphosphate + UDP-N-acetyl-alpha-D-glucosamine (R00416, EC 2.7.7.23). Catalysed by bifunctional UDP-N-acetylglucosamine pyrophosphorylase / glucosamine-1-phosphate N-acetyltransferase: glmU.
5. UDP-N-acetyl-alpha-D-glucosamine => UDP-N-acetyl-3-(1-carboxyvinyl)-D-glucosamine. Phosphoenolpyruvate + UDP-N-acetyl-alpha-D-glucosamine <=> UDP-N-acetyl-3-(1-carboxyvinyl)-D-glucosamine + Orthophosphate (R00660, EC 2.5.1.7). Catalysed by UDP-N-acetylglucosamine 1-carboxyvinyltransferase: QZH56_06890, QZH56_15870, QZH56_17185, murA (QZH56_22620), QZH56_24190.
6. UDP-N-acetyl-3-(1-carboxyvinyl)-D-glucosamine => UDP-N-acetylmuramate. UDP-N-acetylmuramate + NAD+ <=> UDP-N-acetyl-3-(1-carboxyvinyl)-D-glucosamine + NADH + H+ (R03191, EC 1.3.1.98). Catalysed by UDP-N-acetylmuramate dehydrogenase: QZH56_20045. Alternatively: UDP-N-acetylmuramate + NADP+ <=> UDP-N-acetyl-3-(1-carboxyvinyl)-D-glucosamine + NADPH + H+ (R03192, EC 1.3.1.98). Catalysed by UDP-N-acetylmuramate dehydrogenase: QZH56_20045.

[GDP-D-Rha4N biosynthesis, Fru-6P => GDP-D-Rha4N (module M01006, complete in this genome)]
1. D-Fructose 6-phosphate <=> D-Mannose 6-phosphate. D-Mannose 6-phosphate <=> D-Fructose 6-phosphate (R00772, EC 5.3.1.8). Catalysed by mannose-6-phosphate isomerase: manA (QZH56_22345).
2. D-Mannose 6-phosphate <=> D-Mannose 1-phosphate (R01818, EC 5.4.2.8). Catalysed by phosphomannomutase: QZH56_11965, QZH56_22330, QZH56_30300; mannose-1-phosphate guanylyltransferase / phosphomannomutase: QZH56_31230.
3. D-Mannose 1-phosphate => GDP-mannose. GTP + D-Mannose 1-phosphate <=> Diphosphate + GDP-mannose (R00885, EC 2.7.7.13). Catalysed by mannose-1-phosphate guanylyltransferase: QZH56_22280, QZH56_22470; mannose-1-phosphate guanylyltransferase / phosphomannomutase: QZH56_31230.
4. GDP-mannose => GDP-4-dehydro-6-deoxy-D-mannose. GDP-mannose <=> GDP-4-dehydro-6-deoxy-D-mannose + H2O (R00888, EC 4.2.1.47). Catalysed by GDPmannose 4,6-dehydratase: QZH56_02605.
5. GDP-4-dehydro-6-deoxy-D-mannose => GDP-4-amino-4,6-dideoxy-alpha-D-mannose. GDP-4-amino-4,6-dideoxy-alpha-D-mannose + 2-Oxoglutarate <=> GDP-4-dehydro-6-deoxy-D-mannose + L-Glutamate (R10460, EC 2.6.1.102). Catalysed by perosamine synthetase: QZH56_02540.

[UDP-Gal biosynthesis, Gal => UDP-Gal (module M00554, complete in this genome)]
1. alpha-D-Galactose => alpha-D-Galactose 1-phosphate. ATP + alpha-D-Galactose <=> ADP + alpha-D-Galactose 1-phosphate (R01092, EC 2.7.1.6). Catalysed by galactokinase: galK (QZH56_21720).
2. alpha-D-Galactose 1-phosphate => UDP-alpha-D-galactose. UDP-glucose + alpha-D-Galactose 1-phosphate <=> D-Glucose 1-phosphate + UDP-alpha-D-galactose (R00955, EC 2.7.7.12). Catalysed by UDPglucose--hexose-1-phosphate uridylyltransferase: QZH56_04525, galT (QZH56_21710).

[UDP-Glc biosynthesis, Glc => UDP-Glc (module M00549, partly present)]
1. alpha-D-Glucose => alpha-D-Glucose 6-phosphate. ATP + alpha-D-Glucose <=> ADP + alpha-D-Glucose 6-phosphate (R01786, EC 2.7.1.2). Catalysed by glucokinase: QZH56_02760, QZH56_05910, QZH56_13405, QZH56_26795. Alternatively: Polyphosphate + alpha-D-Glucose <=> Polyphosphate + alpha-D-Glucose 6-phosphate (R02189, EC 2.7.1.63). Catalysed by polyphosphate glucokinase: QZH56_11280.
2. alpha-D-Glucose 6-phosphate => D-Glucose 1-phosphate. Reaction R00959. No gene is listed for this step.
3. D-Glucose 1-phosphate => UDP-glucose. UTP + D-Glucose 1-phosphate <=> Diphosphate + UDP-glucose (R00289, EC 2.7.7.9). Catalysed by UTP--glucose-1-phosphate uridylyltransferase: QZH56_06645, galU (QZH56_09440), galU (QZH56_21440).

[GDP-DDmanHep biosynthesis, sedoheptulose-7P => GDP-DDmanHep (module M01028, partly present)]
1. Sedoheptulose 7-phosphate <=> D-glycero-alpha-D-manno-Heptose 7-phosphate (R09769, EC 5.3.1.28). Catalysed by D-sedoheptulose 7-phosphate isomerase: QZH56_04535.
2. D-glycero-alpha-D-manno-Heptose 7-phosphate => D-glycero-alpha-D-manno-Heptose 1,7-bisphosphate. D-glycero-alpha-D-manno-Heptose 7-phosphate + ATP <=> D-glycero-alpha-D-manno-Heptose 1,7-bisphosphate + ADP (R09770, EC 2.7.1.168). Catalysed by D-glycero-alpha-D-manno-heptose-7-phosphate kinase: QZH56_04565.
3. D-glycero-alpha-D-manno-Heptose 1,7-bisphosphate => D-glycero-alpha-D-manno-Heptose 1-phosphate. D-glycero-alpha-D-manno-Heptose 1,7-bisphosphate + H2O <=> D-glycero-alpha-D-manno-Heptose 1-phosphate + Orthophosphate (R09771, EC 3.1.3.83). Catalysed by D-glycero-D-manno-heptose 1,7-bisphosphate phosphatase: QZH56_04515.
4. D-glycero-alpha-D-manno-Heptose 1-phosphate => GDP-D-glycero-alpha-D-manno-heptose. Reaction R09772. No gene is listed for this step.

[Further reactions]
* N-Acetyl-D-mannosamine 6-phosphate => N-Acetylneuraminate 9-phosphate. N-Acetylneuraminate 9-phosphate + Orthophosphate <=> N-Acetyl-D-mannosamine 6-phosphate + Phosphoenolpyruvate + H2O (R04435, EC 2.5.1.56). Catalysed by N-acetylneuraminate synthase: QZH56_12100.
* Sedoheptulose 7-phosphate <=> D-glycero-beta-D-manno-Heptose 7-phosphate (R05645, EC 5.3.1.28). Catalysed by D-sedoheptulose 7-phosphate isomerase: QZH56_04535.
* D-glycero-beta-D-manno-Heptose 1,7-bisphosphate => D-glycero-beta-D-manno-Heptose 1-phosphate. D-glycero-beta-D-manno-Heptose 1,7-bisphosphate + H2O <=> D-glycero-beta-D-manno-Heptose 1-phosphate + Orthophosphate (R05647, EC 3.1.3.82). Catalysed by D-glycero-D-manno-heptose 1,7-bisphosphate phosphatase: QZH56_04515.
* UDP-N-acetyl-alpha-D-glucosamine => UDP-N-acetyl-2-amino-2-deoxy-D-glucuronate. UDP-N-acetyl-alpha-D-glucosamine + 2 NAD+ + H2O <=> UDP-N-acetyl-2-amino-2-deoxy-D-glucuronate + 2 NADH + 2 H+ (R00421, EC 1.1.1.136). Catalysed by UDP-N-acetyl-D-glucosamine dehydrogenase: QZH56_20570.
* 1,6-Anhydro-N-acetyl-beta-muramate => N-Acetylmuramic acid 6-phosphate. ATP + 1,6-Anhydro-N-acetyl-beta-muramate + H2O <=> ADP + N-Acetylmuramic acid 6-phosphate (R12755, EC 2.7.1.170). Catalysed by anhydro-N-acetylmuramic acid kinase: QZH56_04600.
* N-Acetyl-D-mannosamine => N-Acetylneuraminate. N-Acetylneuraminate + Orthophosphate <=> N-Acetyl-D-mannosamine + Phosphoenolpyruvate + H2O (R01804, EC 2.5.1.56). Catalysed by N-acetylneuraminate synthase: QZH56_12100.
* UDP-glucose => UDP-glucuronate. UDP-glucose + H2O + 2 NAD+ <=> UDP-glucuronate + 2 NADH + 2 H+ (R00286, EC 1.1.1.22). Catalysed by UDPglucose 6-dehydrogenase: QZH56_06640, QZH56_22155.
* UDP-N-acetyl-alpha-D-glucosamine <=> UDP-N-acetyl-D-mannosamine (R00420, EC 5.1.3.14). Catalysed by UDP-N-acetylglucosamine 2-epimerase (non-hydrolysing): wecB (QZH56_09475), wecB (QZH56_24400), wecB (QZH56_27270).
* UDP-glucose <=> UDP-alpha-D-galactose (R00291, EC 5.1.3.2). Catalysed by UDP-glucose 4-epimerase: galE (QZH56_04510), galE (QZH56_04835), QZH56_19445, galE (QZH56_21715).
* dTDP-6-deoxy-beta-L-talose <=> dTDP-L-rhamnose (R10279, EC 5.1.3.25). Catalysed by dTDP-L-rhamnose 4-epimerase: QZH56_03865.
* alpha-D-Glucose 6-phosphate <=> D-Fructose 6-phosphate (R13199, EC 5.3.1.9). Catalysed by glucose-6-phosphate isomerase: pgi (QZH56_27630).
* D-Fructose => D-Fructose 6-phosphate. ATP + D-Fructose <=> ADP + D-Fructose 6-phosphate (R00760, EC 2.7.1.4). Catalysed by fructokinase: QZH56_27550.

[Modules complete in this genome]
* UDP-Gal biosynthesis, Gal => UDP-Gal (M00554)
* UDP-GlcNAc biosynthesis, prokaryotes, Fru-6P => UDP-GlcNAc (M00909)
* UDP-MurNAc biosynthesis, Fru-6P => UDP-MurNAc (M00995)
* GDP-D-Rha4N biosynthesis, Fru-6P => GDP-D-Rha4N (M01006)
* GDP-Man biosynthesis, Fru-6P => GDP-Man (M01000)
